A KEGG organism pathway
Organism: Fulmarus glacialis (Northern fulmar) (Eukaryotes > Animals > Birds > other Neoaves) (part 3 of 11)
Genes are placed on KEGG's reference pathway by orthology. The organism may not use every step.

Reaction sequence 28
4. ADP <=> ATP. ATP + NDP <=> ADP + Nucleoside triphosphate (R00331, EC 2.7.4.6). Catalysed by nucleoside-diphosphate kinase: 104069605, NME3, NME6, 104071400, NME7.

Reaction sequence 29
1. 1-Phosphatidyl-D-myo-inositol <=> 1-Phosphatidyl-1D-myo-inositol 4-phosphate. ATP + 1-Phosphatidyl-D-myo-inositol <=> ADP + 1-Phosphatidyl-1D-myo-inositol 4-phosphate (R03361, EC 2.7.1.67). Catalysed by phosphatidylinositol 4-kinase A: PI4KA (104079840); phosphatidylinositol 4-kinase type 2: PI4K2B (104070590), PI4K2A (104076915); phosphatidylinositol 4-kinase B: 104074931.
2. 1-Phosphatidyl-1D-myo-inositol 4-phosphate <=> 1-Phosphatidyl-D-myo-inositol 4,5-bisphosphate. ATP + 1-Phosphatidyl-1D-myo-inositol 4-phosphate <=> ADP + 1-Phosphatidyl-D-myo-inositol 4,5-bisphosphate (R03469, EC 2.7.1.68). Catalysed by 1-phosphatidylinositol-4-phosphate 5-kinase: PIP5K1B (104069483), PIP5K1A (104074647), PIP5K1C (104079988).
3. 1-Phosphatidyl-D-myo-inositol 4,5-bisphosphate <=> D-myo-Inositol 1,4,5-trisphosphate. 1-Phosphatidyl-D-myo-inositol 4,5-bisphosphate + H2O <=> D-myo-Inositol 1,4,5-trisphosphate + 1,2-Diacyl-sn-glycerol (R03435, EC 3.1.4.11). Catalysed by phosphatidylinositol phospholipase C, gamma-1: 104073699, PLCG1 (104077745); phosphatidylinositol phospholipase C, delta: PLCD1 (104076276), PLCD4 (104076608), 104084198; phosphatidylinositol phospholipase C, beta: PLCB1 (104076458), PLCB2 (104082028), PLCB4 (104083314); phosphatidylinositol phospholipase C, gamma-2: PLCG2 (104079549); phosphatidylinositol phospholipase C, epsilon: PLCE1 (104079049); phosphatidylinositol phospholipase C, zeta: PLCZ1 (104079684); phosphatidylinositol phospholipase C, eta: PLCH2 (104074752), PLCH1 (104076153).
4. D-myo-Inositol 1,4,5-trisphosphate <=> 1D-myo-Inositol 1,3,4,5-tetrakisphosphate. ATP + D-myo-Inositol 1,4,5-trisphosphate <=> ADP + 1D-myo-Inositol 1,3,4,5-tetrakisphosphate (R03433, EC 2.7.1.127). Catalysed by 1D-myo-inositol-triphosphate 3-kinase: ITPKA (104070543).

Reaction sequence 30 (genes listed for only part of it)
1. L-Histidine <=> Urocanate. L-Histidine <=> Urocanate + Ammonia (R01168, EC 4.3.1.3). Catalysed by histidine ammonia-lyase: HAL (104082095).
2. Urocanate <=> 4-Imidazolone-5-propanoate. 4-Imidazolone-5-propanoate <=> Urocanate + H2O (R02914, EC 4.2.1.49). Catalysed by urocanate hydratase: UROC1 (104079256).
3. 4-Imidazolone-5-propanoate <=> N-Formimino-L-glutamate. 4-Imidazolone-5-propanoate + H2O <=> N-Formimino-L-glutamate (R02288, EC 3.5.2.7). Catalysed by imidazolonepropionase: AMDHD1 (104082096).
4. N-Formimino-L-glutamate <=> N-Formyl-L-glutamate. Reaction R02286. No gene is listed for this step.
5. N-Formyl-L-glutamate <=> L-Glutamate. Reaction R00525. No gene is listed for this step.
- Alternative to steps 4-5: N-Formimino-L-glutamate <=> L-Glutamate. 5-Formiminotetrahydrofolate + L-Glutamate <=> Tetrahydrofolate + N-Formimino-L-glutamate (R02287, EC 2.1.2.5). Catalysed by glutamate formiminotransferase / formiminotetrahydrofolate cyclodeaminase: FTCD (104081040).

Reaction sequence 31
1. N-Acylsphingosine <=> Galactosylceramide. UDP-alpha-D-galactose + N-Acylsphingosine <=> UDP + Galactosylceramide (R01500, EC 2.4.1.47). Catalysed by ceramide galactosyltransferase: 104070646, UGT8 (104075856).
2. Galactosylceramide <=> Sulfatide. 3'-Phosphoadenylyl sulfate + Galactosylceramide <=> Adenosine 3',5'-bisphosphate + Sulfatide (R04017, EC 2.8.2.11). Catalysed by galactosylceramide sulfotransferase: GAL3ST1 (104073015).
3. New starting compound: 1-Alkyl-2-acylglycerol <=> Galactosyl-1-alkyl-2-acylglycerol. 1-Alkyl-2-acylglycerol + UDP-alpha-D-galactose <=> Galactosyl-1-alkyl-2-acylglycerol + UDP (R10804, EC 2.4.1.47). Catalysed by ceramide galactosyltransferase: 104070646, UGT8.
4. Galactosyl-1-alkyl-2-acylglycerol <=> Seminolipid. 3'-Phosphoadenylyl sulfate + Galactosyl-1-alkyl-2-acylglycerol <=> Adenosine 3',5'-bisphosphate + Seminolipid (R10805, EC 2.8.2.11). Catalysed by galactosylceramide sulfotransferase: GAL3ST1.

Reaction sequence 32
1. Acetyl-CoA <=> Malonyl-CoA. ATP + Acetyl-CoA + HCO3- <=> ADP + Orthophosphate + Malonyl-CoA (R00742, EC 6.4.1.2). Catalysed by acetyl-CoA carboxylase / biotin carboxylase 2: ACACB (104076869); acetyl-CoA carboxylase / biotin carboxylase 1: ACACA (104082288).
2. Malonyl-CoA <=> Malonyl-[acyl-carrier protein]. Malonyl-CoA + Acyl-carrier protein <=> CoA + Malonyl-[acyl-carrier protein] (R01626, EC 2.3.1.39, 2.3.1.85). Catalysed by [acyl-carrier-protein] S-malonyltransferase: MCAT (104082891); fatty acid synthase, animal type: FASN.
3. From the substrate of step 1: Acetyl-CoA <=> Acetyl-[acyl-carrier protein]. Acetyl-CoA + Acyl-carrier protein <=> CoA + Acetyl-[acyl-carrier protein] (R01624, EC 2.3.1.85). Catalysed by fatty acid synthase, animal type: FASN.
4. Acetyl-[acyl-carrier protein] + Malonyl-[acyl-carrier protein] <=> Acetoacetyl-[acp]. Reaction R04355 (FASN, OXSM), as in step 1 of reaction sequence 1.

Reaction sequence 33
1. sn-Glycerol 3-phosphate <=> 1-Acyl-sn-glycerol 3-phosphate. sn-Glycerol 3-phosphate + Acyl-CoA <=> 1-Acyl-sn-glycerol 3-phosphate + CoA (R00851, EC 2.3.1.15). Catalysed by glycerol-3-phosphate O-acyltransferase 1/2: GPAM (104076321); glycerol-3-phosphate O-acyltransferase 3/4: GPAT4 (104070356), 104074005, 104080704.
2. 1-Acyl-sn-glycerol 3-phosphate <=> Phosphatidate. Phosphatidate + CoA <=> 1-Acyl-sn-glycerol 3-phosphate + Acyl-CoA (R02241, EC 2.3.1.51). Catalysed by lysophosphatidate acyltransferase: 104075672, AGPAT2 (104082437), 104083377; lysocardiolipin and lysophospholipid acyltransferase: LCLAT1 (104071861); lysophospholipid acyltransferase 1/2: MBOAT2 (104069428), MBOAT1 (104070105); lysophosphatidic acid acyltransferase / lysophosphatidylinositol acyltransferase: AGPAT3 (104078137); lysophosphatidiate acyltransferase: AGPAT5 (104081996).
3. Phosphatidate <=> 1,2-Diacyl-sn-glycerol. Phosphatidate + H2O <=> 1,2-Diacyl-sn-glycerol + Orthophosphate (R02239, EC 3.1.3.4). Catalysed by phospholipid phosphatase: PLPP3 (104070174), PLPP1 (104077723), PLPP2 (104078918); phosphatidate phosphatase LPIN: LPIN2 (104074155), LPIN3 (104078698).
4. 1,2-Diacyl-sn-glycerol <=> Triacylglycerol. Triacylglycerol + CoA <=> 1,2-Diacyl-sn-glycerol + Acyl-CoA (R02251, EC 2.3.1.20). Catalysed by diacylglycerol O-acyltransferase 2: AWAT2 (104073309).

Reaction sequence 34
1. D-Fructose 6-phosphate <=> D-Glucosamine 6-phosphate. L-Glutamine + D-Fructose 6-phosphate <=> L-Glutamate + D-Glucosamine 6-phosphate (R00768, EC 2.6.1.16). Catalysed by glutamine---fructose-6-phosphate transaminase (isomerizing): GFPT2 (104070357), GFPT1 (104079325).
2. D-Glucosamine 6-phosphate <=> N-Acetyl-D-glucosamine 6-phosphate. Acetyl-CoA + D-Glucosamine 6-phosphate <=> CoA + N-Acetyl-D-glucosamine 6-phosphate (R02058, EC 2.3.1.4). Catalysed by glucosamine-phosphate N-acetyltransferase: GNPNAT1 (104071193).
3. N-Acetyl-D-glucosamine 6-phosphate <=> N-Acetyl-alpha-D-glucosamine 1-phosphate (R08193, EC 5.4.2.3). Catalysed by phosphoacetylglucosamine mutase: PGM3 (104069847).
4. N-Acetyl-alpha-D-glucosamine 1-phosphate <=> UDP-N-acetyl-alpha-D-glucosamine. UTP + N-Acetyl-alpha-D-glucosamine 1-phosphate <=> Diphosphate + UDP-N-acetyl-alpha-D-glucosamine (R00416, EC 2.7.7.23). Catalysed by UDP-N-acetylglucosamine/UDP-N-acetylgalactosamine diphosphorylase: UAP1L1 (104070573), UAP1 (104082529).

Reaction sequence 35
1. L-Ornithine <=> L-Glutamate 5-semialdehyde. L-Ornithine + 2-Oxoglutarate <=> L-Glutamate 5-semialdehyde + L-Glutamate (R00667, EC 2.6.1.13). Catalysed by ornithine--oxo-acid transaminase: OAT (104076197).
2. L-Glutamate 5-semialdehyde <=> (S)-1-Pyrroline-5-carboxylate. L-Glutamate 5-semialdehyde <=> (S)-1-Pyrroline-5-carboxylate + H2O (R03314). Non-enzymatic.
3. (S)-1-Pyrroline-5-carboxylate <=> L-Proline. L-Proline + NAD+ <=> (S)-1-Pyrroline-5-carboxylate + NADH + H+ (R01248, EC 1.5.1.2). Catalysed by pyrroline-5-carboxylate reductase: PYCR3 (104081397), PYCR1 (104081480). Alternatively: L-Proline + NADP+ <=> (S)-1-Pyrroline-5-carboxylate + NADPH + H+ (R01251, EC 1.5.1.2). Catalysed by pyrroline-5-carboxylate reductase: PYCR3, PYCR1.
4. L-Proline <=> (S)-1-Pyrroline-5-carboxylate. L-Proline + Quinone <=> (S)-1-Pyrroline-5-carboxylate + Hydroquinone (R01253, EC 1.5.5.2). Catalysed by proline dehydrogenase: 104070181.

Reaction sequence 36
1. L-Glutamate <=> 4-Aminobutanoate. L-Glutamate <=> 4-Aminobutanoate + CO2 (R00261, EC 4.1.1.15). Catalysed by glutamate decarboxylase: GAD2 (104076353), GAD1 (104083684).
2. 4-Aminobutanoate <=> Succinate semialdehyde. 4-Aminobutanoate + 2-Oxoglutarate <=> Succinate semialdehyde + L-Glutamate (R01648, EC 2.6.1.19). Catalysed by 4-aminobutyrate aminotransferase / (S)-3-amino-2-methylpropionate transaminase: ABAT (104070221).
3. Succinate semialdehyde <=> Succinate. Succinate semialdehyde + NAD+ + H2O <=> Succinate + NADH + H+ (R00713, EC 1.2.1.24). Catalysed by succinate-semialdehyde dehydrogenase: ALDH5A1 (104069705).

Reaction sequence 37
1. Dimethylallyl diphosphate + Isopentenyl diphosphate <=> Geranyl diphosphate. Dimethylallyl diphosphate + Isopentenyl diphosphate <=> Diphosphate + Geranyl diphosphate (R01658, EC 2.5.1.1). Catalysed by farnesyl diphosphate synthase: FDPS (104083168); geranylgeranyl diphosphate synthase, type III: GGPS1 (104072259).
2. Geranyl diphosphate + Isopentenyl diphosphate <=> trans,trans-Farnesyl diphosphate. Geranyl diphosphate + Isopentenyl diphosphate <=> Diphosphate + trans,trans-Farnesyl diphosphate (R02003, EC 2.5.1.10). Catalysed by farnesyl diphosphate synthase: FDPS; geranylgeranyl diphosphate synthase, type III: GGPS1.
3. trans,trans-Farnesyl diphosphate + Isopentenyl diphosphate <=> Geranylgeranyl diphosphate. trans,trans-Farnesyl diphosphate + Isopentenyl diphosphate <=> Diphosphate + Geranylgeranyl diphosphate (R02061, EC 2.5.1.29). Catalysed by geranylgeranyl diphosphate synthase, type III: GGPS1.

Reaction sequence 38
1. 1D-myo-Inositol 1,3,4-trisphosphate <=> 1D-myo-Inositol 1,3,4,6-tetrakisphosphate. ATP + 1D-myo-Inositol 1,3,4-trisphosphate <=> ADP + 1D-myo-Inositol 1,3,4,6-tetrakisphosphate (R03429, EC 2.7.1.159). Catalysed by inositol-1,3,4-trisphosphate 5/6-kinase / inositol-tetrakisphosphate 1-kinase: ITPK1 (104072571).
2. 1D-myo-Inositol 1,3,4,6-tetrakisphosphate <=> 1D-myo-Inositol 1,3,4,5,6-pentakisphosphate. ATP + 1D-myo-Inositol 1,3,4,6-tetrakisphosphate <=> ADP + 1D-myo-Inositol 1,3,4,5,6-pentakisphosphate (R03478, EC 2.7.1.140). Catalysed by inositol-polyphosphate multikinase: IPMK (104071174).
3. 1D-myo-Inositol 1,3,4,5,6-pentakisphosphate <=> Phytic acid. Phytic acid + ADP <=> 1D-myo-Inositol 1,3,4,5,6-pentakisphosphate + ATP (R05202, EC 2.7.1.158). Catalysed by inositol-pentakisphosphate 2-kinase: IPPK (104079488).

Reaction sequence 39
1. (Gal)2 (GlcA)1 (Xyl)1 (Ser)1 <=> (Gal)2 (GalNAc)1 (GlcA)1 (Xyl)1 (Ser)1. UDP-N-acetyl-D-galactosamine + G00157 <=> UDP + G00158 (R05929, EC 2.4.1.174). Catalysed by chondroitin sulfate N-acetylgalactosaminyltransferase 1/2: CSGALNACT1 (104069672), CSGALNACT2 (104080048).
2. (Gal)2 (GalNAc)1 (GlcA)1 (Xyl)1 (Ser)1 <=> (Gal)2 (GalNAc)1 (GlcA)2 (Xyl)1 (Ser)1. UDP-D-glucuronate + G00158 <=> UDP + G00159 (R05931, EC 2.4.1.226). Catalysed by chondroitin polymerizing factor: CHPF (104082106); chondroitin polymerizing factor 2: CHPF2 (104070615); chondroitin sulfate synthase: 104081099, 104081659.
3. (Gal)2 (GalNAc)1 (GlcA)2 (Xyl)1 (Ser)1 <=> (Gal)2 (GalNAc)2 (GlcA)2 (Xyl)1 (Ser)1. UDP-N-acetyl-D-galactosamine + G00159 <=> UDP + G00160 (R05932, EC 2.4.1.175). Catalysed by chondroitin polymerizing factor: CHPF; chondroitin sulfate synthase: 104081099, 104081659.

Reaction sequence 40
1. (Gal)2 (GlcA)1 (Xyl)1 (Ser)1 <=> (Gal)2 (GlcA)1 (GlcNAc)1 (Xyl)1 (Ser)1. UDP-N-acetyl-D-glucosamine + G00157 <=> UDP + G00162 (R05930, EC 2.4.1.223). Catalysed by alpha-1,4-N-acetylglucosaminyltransferase EXTL2: EXTL2 (104070110); alpha-1,4-N-acetylglucosaminyltransferase EXTL3: EXTL3 (104080989).
2. (Gal)2 (GlcA)1 (GlcNAc)1 (Xyl)1 (Ser)1 <=> (Gal)2 (GlcA)2 (GlcNAc)1 (Xyl)1 (Ser)1. UDP-D-glucuronate + G00162 <=> UDP + G00163 (R05935, EC 2.4.1.225). Catalysed by glucuronyl/N-acetylglucosaminyl transferase EXT1: EXT1 (104080655); glucuronyl/N-acetylglucosaminyl transferase EXT2: EXT2 (104079754).
3. (Gal)2 (GlcA)2 (GlcNAc)1 (Xyl)1 (Ser)1 <=> (Gal)2 (GlcA)2 (GlcNAc)2 (Xyl)1 (Ser)1. UDP-N-acetyl-D-glucosamine + G00163 <=> UDP + G00164 (R05936, EC 2.4.1.224). Catalysed by alpha-1,4-N-acetylglucosaminyltransferase EXTL3: EXTL3.

Reaction sequence 41
1. L-Glutamate <=> L-Glutamyl 5-phosphate. ATP + L-Glutamate <=> ADP + L-Glutamyl 5-phosphate (R00239, EC 2.7.2.11). Catalysed by delta-1-pyrroline-5-carboxylate synthetase: 104078863.
2. L-Glutamyl 5-phosphate <=> L-Glutamate 5-semialdehyde. L-Glutamate 5-semialdehyde + Orthophosphate + NADP+ <=> L-Glutamyl 5-phosphate + NADPH + H+ (R03313, EC 1.2.1.41). Catalysed by delta-1-pyrroline-5-carboxylate synthetase: 104078863.
3. L-Glutamate 5-semialdehyde <=> (S)-1-Pyrroline-5-carboxylate. L-Glutamate 5-semialdehyde <=> (S)-1-Pyrroline-5-carboxylate + H2O (R03314). Non-enzymatic.
4. (S)-1-Pyrroline-5-carboxylate <=> L-Proline. Reaction R01251 (PYCR3, PYCR1), as in step 3 of reaction sequence 35.

Reaction sequence 42
1. Triacylglycerol <=> 1,2-Diacyl-sn-glycerol. Triacylglycerol + H2O <=> 1,2-Diacyl-sn-glycerol + Fatty acid (R02250, EC 3.1.1.3). Catalysed by pancreatic triacylglycerol lipase: 104077265; pancreatic lipase-related protein 3: 104072094, 104077257; patatin-like phospholipase domain-containing protein 2: 104074271, PNPLA2 (104076872); hepatic triacylglycerol lipase: LIPC (104078407); endothelial lipase: LIPG (104076207).
2. 1,2-Diacyl-sn-glycerol <=> 1-Acylglycerol. 1,2-Diacyl-sn-glycerol + H2O <=> 1-Acylglycerol + Fatty acid (R02687, EC 3.1.1.3). Catalysed by pancreatic triacylglycerol lipase: 104077265; pancreatic lipase-related protein 3: 104072094, 104077257; patatin-like phospholipase domain-containing protein 2: 104074271, PNPLA2; hepatic triacylglycerol lipase: LIPC; endothelial lipase: LIPG.
3. 1-Acylglycerol <=> Glycerol. 1-Acylglycerol + H2O <=> Glycerol + Fatty acid (R01351, EC 3.1.1.23). Catalysed by acylglycerol lipase: MGLL (104075923).

Reaction sequence 43
1. alpha-D-Glucose <=> alpha-D-Glucose 6-phosphate. Reaction R01786 (104075276, HK1, 104078584, HKDC1), as in step 1 of reaction sequence 5.
2. alpha-D-Glucose 6-phosphate <=> D-Glucose 1-phosphate. D-Glucose 1-phosphate <=> alpha-D-Glucose 6-phosphate (R00959, EC 5.4.2.2). Catalysed by phosphoglucomutase: PGM1 (104075397); phosphoglucomutase / phosphopentomutase: PGM2 (104080414).
3. D-Glucose 1-phosphate <=> UDP-glucose. UTP + D-Glucose 1-phosphate <=> Diphosphate + UDP-glucose (R00289, EC 2.7.7.9). Catalysed by UTP--glucose-1-phosphate uridylyltransferase: UGP2 (104076530).

Reaction sequence 44
1. Choline <=> Betaine aldehyde. Choline + Acceptor <=> Betaine aldehyde + Reduced acceptor (R01025, EC 1.1.99.1). Catalysed by choline dehydrogenase: CHDH (104070802).
2. Betaine aldehyde <=> Betaine. Betaine aldehyde + NAD+ + H2O <=> Betaine + NADH + 2 H+ (R02565, EC 1.2.1.8). Catalysed by aldehyde dehydrogenase family 7 member A1: ALDH7A1 (104070458). Alternatively: Betaine aldehyde + NADP+ + H2O <=> Betaine + NADPH + 2 H+ (R02566, EC 1.2.1.8). Catalysed by aldehyde dehydrogenase family 7 member A1: ALDH7A1.

Reaction sequence 45
1. Choline <=> Choline phosphate. ATP + Choline <=> ADP + Choline phosphate (R01021, EC 2.7.1.32). Catalysed by choline/ethanolamine kinase: CHKA (104070362).
2. Choline phosphate <=> CDP-choline. CTP + Choline phosphate <=> Diphosphate + CDP-choline (R01890, EC 2.7.7.15). Catalysed by choline-phosphate cytidylyltransferase: PCYT1B (104070759), PCYT1A (104078972).
3. CDP-choline <=> Phosphatidylcholine. CDP-choline + 1,2-Diacyl-sn-glycerol <=> CMP + Phosphatidylcholine (R01321, EC 2.7.8.2). Catalysed by diacylglycerol cholinephosphotransferase: 104071781; choline/ethanolamine phosphotransferase: CEPT1 (104080722).

Reaction sequence 46
1. Phosphatidylethanolamine <=> Phosphatidyl-N-methylethanolamine. S-Adenosyl-L-methionine + Phosphatidylethanolamine <=> S-Adenosyl-L-homocysteine + Phosphatidyl-N-methylethanolamine (R02056, EC 2.1.1.17). Catalysed by phosphatidylethanolamine/phosphatidyl-N-methylethanolamine N-methyltransferase: PEMT (104082610).
2. Phosphatidyl-N-methylethanolamine <=> Phosphatidyl-N-dimethylethanolamine. S-Adenosyl-L-methionine + Phosphatidyl-N-methylethanolamine <=> S-Adenosyl-L-homocysteine + Phosphatidyl-N-dimethylethanolamine (R03424, EC 2.1.1.71). Catalysed by phosphatidylethanolamine/phosphatidyl-N-methylethanolamine N-methyltransferase: PEMT.
3. Phosphatidyl-N-dimethylethanolamine <=> Phosphatidylcholine. S-Adenosyl-L-methionine + Phosphatidyl-N-dimethylethanolamine <=> S-Adenosyl-L-homocysteine + Phosphatidylcholine (R01320, EC 2.1.1.71). Catalysed by phosphatidylethanolamine/phosphatidyl-N-methylethanolamine N-methyltransferase: PEMT.

Reaction sequence 47
1. Ethanolamine <=> Ethanolamine phosphate. ATP + Ethanolamine <=> ADP + Ethanolamine phosphate (R01468, EC 2.7.1.82). Catalysed by ethanolamine kinase: ETNK2 (104074732), ETNK1 (104076776); choline/ethanolamine kinase: CHKA.
2. Ethanolamine phosphate <=> CDP-ethanolamine. CTP + Ethanolamine phosphate <=> Diphosphate + CDP-ethanolamine (R02038, EC 2.7.7.14). Catalysed by ethanolamine-phosphate cytidylyltransferase: PCYT2 (104075297).
3. CDP-ethanolamine <=> Phosphatidylethanolamine. CDP-ethanolamine + 1,2-Diacyl-sn-glycerol <=> CMP + Phosphatidylethanolamine (R02057, EC 2.7.8.1). Catalysed by ethanolaminephosphotransferase: SELENOI (104080756), 104083121; choline/ethanolamine phosphotransferase: CEPT1.

Reaction sequence 48
1. D-Mannose <=> D-Mannose 6-phosphate. ATP + D-Mannose <=> ADP + D-Mannose 6-phosphate (R01326, EC 2.7.1.1). Catalysed by hexokinase: 104075276, HK1, 104078584, HKDC1.
2. D-Mannose 6-phosphate <=> D-Mannose 1-phosphate (R01818, EC 5.4.2.8). Catalysed by phosphomannomutase: 104069956, 104075022.
3. D-Mannose 1-phosphate <=> GDP-mannose. GTP + D-Mannose 1-phosphate <=> Diphosphate + GDP-mannose (R00885, EC 2.7.7.13). Catalysed by mannose-1-phosphate guanylyltransferase: GMPPA (104079257).

Reaction sequence 49
1. L-Arginine <=> L-Ornithine. L-Arginine + H2O <=> L-Ornithine + Urea (R00551, EC 3.5.3.1). Catalysed by arginase: ARG2 (104077924).
2. L-Ornithine <=> Putrescine. L-Ornithine <=> Putrescine + CO2 (R00670, EC 4.1.1.17). Catalysed by ornithine decarboxylase: ODC1 (104070594).

Reaction sequence 50 (genes listed for only part of it)
1. Putrescine <=> N-Acetylputrescine. Reaction R01156. No gene is listed for this step.
2. N-Acetylputrescine <=> N4-Acetylaminobutanal. N-Acetylputrescine + H2O + Oxygen <=> N4-Acetylaminobutanal + Ammonia + Hydrogen peroxide (R04025, EC 1.4.3.4). Catalysed by monoamine oxidase: 104074494, 104074495.
3. N4-Acetylaminobutanal <=> 4-Acetamidobutanoate. N4-Acetylaminobutanal + NAD+ + H2O <=> 4-Acetamidobutanoate + NADH + H+ (R05050, EC 1.2.1.3). Catalysed by aldehyde dehydrogenase (NAD+): ALDH2 (104070144), ALDH3A2 (104079474); aldehyde dehydrogenase family 9 member A1: ALDH9A1 (104078039); aldehyde dehydrogenase family 7 member A1: ALDH7A1.
4. 4-Acetamidobutanoate <=> 4-Aminobutanoate. Reaction R01987. No gene is listed for this step.

Reaction sequence 51
1. N-Acylsphingosine <=> Glucosylceramide. UDP-glucose + N-Acylsphingosine <=> UDP + Glucosylceramide (R01497, EC 2.4.1.80). Catalysed by ceramide glucosyltransferase: UGCG (104069821).
2. Glucosylceramide <=> Lactosylceramide. Glucosylceramide + UDP-alpha-D-galactose <=> Lactosylceramide + UDP (R03354, EC 2.4.1.274). Catalysed by beta-1,4-galactosyltransferase 6: 104082009; beta-1,4-galactosyltransferase 5: B4GALT5 (104083900).

Reaction sequence 52
1. L-Glutamate <=> gamma-L-Glutamyl-L-cysteine. ATP + L-Glutamate + L-Cysteine <=> ADP + Orthophosphate + gamma-L-Glutamyl-L-cysteine (R00894, EC 6.3.2.2). Catalysed by glutamate---cysteine ligase catalytic subunit: GCLC (104079499); glutamate---cysteine ligase regulatory subunit: GCLM (104082843).
2. gamma-L-Glutamyl-L-cysteine <=> Glutathione. ATP + gamma-L-Glutamyl-L-cysteine + Glycine <=> ADP + Orthophosphate + Glutathione (R00497, EC 6.3.2.3). Catalysed by glutathione synthase: GSS (104075522).

Reaction sequence 53
1. Lactosylceramide <=> Globotriaosylceramide. UDP-D-galactose + Lactosylceramide <=> UDP + Globotriaosylceramide (R05960, EC 2.4.1.228). Catalysed by lactosylceramide 4-alpha-galactosyltransferase: 104069850, 104072168.
2. Globotriaosylceramide <=> Globoside. UDP-N-acetyl-D-galactosamine + Globotriaosylceramide <=> UDP + Globoside (R05962, EC 2.4.1.79). Catalysed by galactosylgalactosylglucosylceramide beta-D-acetylgalactosaminyltransferase: B3GALNT1 (104080350).

Reaction sequence 54 (genes listed for only part of it)
1. Lactosylceramide <=> GM3. CMP-N-acetylneuraminate + Lactosylceramide <=> CMP + GM3 (R05937, EC 2.4.3.9). Catalysed by lactosylceramide alpha-2,3-sialyltransferase (sialyltransferase 9): ST3GAL5 (104077805).
2. GM3 <=> GD3. Reaction R05940. No gene is listed for this step.
3. GD3 <=> GT3. CMP-N-acetylneuraminate + GD3 <=> CMP + GT3 (R05947, EC 2.4.3.8). Catalysed by alpha-N-acetyl-neuraminate alpha-2,8-sialyltransferase (sialyltransferase 8E): ST8SIA5 (104073738).

Reaction sequence 55
1. Lactosylceramide <=> Lc3Cer. UDP-N-acetyl-D-glucosamine + Lactosylceramide <=> UDP + Lc3Cer (R05971, EC 2.4.1.206). Catalysed by beta-1,3-N-acetylglucosaminyltransferase 5: B3GNT5 (104081777).
2. Lc3Cer <=> Lc4Cer. UDP-D-galactose + Lc3Cer <=> UDP + Lc4Cer (R06006, EC 2.4.1.86). Catalysed by beta-1,3-galactosyltransferase 5: B3GALT5 (104079029); beta-1,3-galactosyltransferase 1: B3GALT1 (104072845); beta-1,3-galactosyltransferase 2: B3GALT2 (104079809).

Reaction sequence 56
1. Starch <=> D-Glucose 1-phosphate. Starch + Orthophosphate <=> Amylose + D-Glucose 1-phosphate (R02111, EC 2.4.1.1). Catalysed by glycogen phosphorylase: PYGB (104074132); glycogen debranching enzyme: AGL (104080910).
2. D-Glucose 1-phosphate <=> D-Glucose 6-phosphate (R08639, EC 5.4.2.2). Catalysed by phosphoglucomutase: PGM1.

Reaction sequence 57
1. GDP-mannose <=> GDP-4-dehydro-6-deoxy-D-mannose. GDP-mannose <=> GDP-4-dehydro-6-deoxy-D-mannose + H2O (R00888, EC 4.2.1.47). Catalysed by GDPmannose 4,6-dehydratase: GMDS (104079067).
2. GDP-4-dehydro-6-deoxy-D-mannose <=> GDP-L-fucose. GDP-L-fucose + NADP+ <=> GDP-4-dehydro-6-deoxy-D-mannose + NADPH + H+ (R05692, EC 1.1.1.271). Catalysed by GDP-L-fucose synthase: GFUS (104077275).

Reaction sequence 58 (genes listed for only part of it)
1. Cholesterol <=> 7alpha-Hydroxycholesterol. Cholesterol + Oxygen + [Reduced NADPH---hemoprotein reductase] <=> 7alpha-Hydroxycholesterol + [Oxidized NADPH---hemoprotein reductase] + H2O (R01463, EC 1.14.14.23). Catalysed by cholesterol 7alpha-monooxygenase: 104078458.
2. 7alpha-Hydroxycholesterol <=> 7alpha-Hydroxycholest-4-en-3-one. 7alpha-Hydroxycholesterol + NAD+ <=> 7alpha-Hydroxycholest-4-en-3-one + NADH + H+ (R04263, EC 1.1.1.181). Catalysed by cholest-5-ene-3beta,7alpha-diol 3beta-dehydrogenase: HSD3B7 (104076007).
3. 7alpha-Hydroxycholest-4-en-3-one <=> 4-Cholesten-7alpha,12alpha-diol-3-one. 7alpha-Hydroxycholest-4-en-3-one + [Reduced NADPH---hemoprotein reductase] + Oxygen <=> 4-Cholesten-7alpha,12alpha-diol-3-one + [Oxidized NADPH---hemoprotein reductase] + H2O (R04826, EC 1.14.14.139). Catalysed by sterol 12-alpha-hydroxylase: 104080441.
4. 4-Cholesten-7alpha,12alpha-diol-3-one <=> 7alpha,12alpha-Dihydroxy-5beta-cholestan-3-one. 7alpha,12alpha-Dihydroxy-5beta-cholestan-3-one + NADP+ <=> 4-Cholesten-7alpha,12alpha-diol-3-one + NADPH + H+ (R04823, EC 1.3.1.3). Catalysed by 3-oxo-5-beta-steroid 4-dehydrogenase: 104079106.
5. 7alpha,12alpha-Dihydroxy-5beta-cholestan-3-one <=> 3alpha,7alpha,12alpha-Trihydroxy-5beta-cholestane. Reaction R04824 or R04825. No gene is listed for this step.
6. 3alpha,7alpha,12alpha-Trihydroxy-5beta-cholestane <=> 3alpha,7alpha,12alpha,26-Tetrahydroxy-5beta-cholestane. 3alpha,7alpha,12alpha-Trihydroxy-5beta-cholestane + Oxygen + 2 H+ + 2 Reduced adrenal ferredoxin <=> 3alpha,7alpha,12alpha,26-Tetrahydroxy-5beta-cholestane + H2O + 2 Oxidized adrenal ferredoxin (R04807, EC 1.14.15.15). Catalysed by cholestanetriol 26-monooxygenase: 104076041.
7. 3alpha,7alpha,12alpha,26-Tetrahydroxy-5beta-cholestane <=> 3alpha,7alpha,12alpha-Trihydroxy-5beta-cholestan-26-al (R08759, EC 1.14.15.15). Catalysed by cholestanetriol 26-monooxygenase: 104076041.
8. 3alpha,7alpha,12alpha-Trihydroxy-5beta-cholestan-26-al <=> 3alpha,7alpha,12alpha-Trihydroxy-5beta-cholestanoate. 3alpha,7alpha,12alpha-Trihydroxy-5beta-cholestan-26-al + Oxygen + 2 H+ + 2 Reduced adrenal ferredoxin <=> 3alpha,7alpha,12alpha-Trihydroxy-5beta-cholestanoate + H2O + 2 Oxidized adrenal ferredoxin (R08761, EC 1.14.15.15). Catalysed by cholestanetriol 26-monooxygenase: 104076041.
9. 3alpha,7alpha,12alpha-Trihydroxy-5beta-cholestanoate <=> (25R)-3alpha,7alpha,12alpha-Trihydroxy-5beta-cholestan-26-oyl-CoA. Reaction R08733. No gene is listed for this step.
10. (25R)-3alpha,7alpha,12alpha-Trihydroxy-5beta-cholestan-26-oyl-CoA <=> (25S)-3alpha,7alpha,12alpha-Trihydroxy-5beta-cholestan-26-oyl-CoA. Reaction R08734. No gene is listed for this step.
11. (25S)-3alpha,7alpha,12alpha-Trihydroxy-5beta-cholestan-26-oyl-CoA <=> (24E)-3alpha,7alpha,12alpha-Trihydroxy-5beta-cholest-24-enoyl-CoA. Reaction R08735 (ACOX2), as in step 1 of reaction sequence 10.
12. (24E)-3alpha,7alpha,12alpha-Trihydroxy-5beta-cholest-24-enoyl-CoA <=> (24R,25R)-3alpha,7alpha,12alpha,24-Tetrahydroxy-5beta-cholestanoyl-CoA. Reaction R04813 (HSD17B4), as in step 2 of reaction sequence 10.
13. (24R,25R)-3alpha,7alpha,12alpha,24-Tetrahydroxy-5beta-cholestanoyl-CoA <=> 3alpha,7alpha,12alpha-Trihydroxy-5beta-24-oxocholestanoyl-CoA. Reaction R04812 (HSD17B4), as in step 3 of reaction sequence 10.
14. 3alpha,7alpha,12alpha-Trihydroxy-5beta-24-oxocholestanoyl-CoA <=> Choloyl-CoA. Reaction R03719 (104077709), as in step 4 of reaction sequence 10.
15. Choloyl-CoA <=> Cholic acid. Choloyl-CoA + H2O <=> Cholic acid + CoA (R07296, EC 3.1.2.27). Catalysed by acyl-CoA thioesterase 8: ACOT8 (104070180).
16. From the product of step 2: 7alpha-Hydroxycholest-4-en-3-one <=> 7alpha-Hydroxy-5beta-cholestan-3-one. 7alpha-Hydroxy-5beta-cholestan-3-one + NADP+ <=> 7alpha-Hydroxycholest-4-en-3-one + NADPH + H+ (R04817, EC 1.3.1.3). Catalysed by 3-oxo-5-beta-steroid 4-dehydrogenase: 104079106.
17. 7alpha-Hydroxy-5beta-cholestan-3-one <=> 3alpha,7alpha-Dihydroxy-5beta-cholestane. Reaction R04818 or R04819. No gene is listed for this step.
18. 3alpha,7alpha-Dihydroxy-5beta-cholestane <=> 3alpha,7alpha,26-Trihydroxy-5beta-cholestane. 3alpha,7alpha-Dihydroxy-5beta-cholestane + Oxygen + 2 H+ + 2 Reduced adrenal ferredoxin <=> 3alpha,7alpha,26-Trihydroxy-5beta-cholestane + H2O + 2 Oxidized adrenal ferredoxin (R04806, EC 1.14.15.15). Catalysed by cholestanetriol 26-monooxygenase: 104076041.
19. 3alpha,7alpha,26-Trihydroxy-5beta-cholestane <=> 3alpha,7alpha-Dihydroxy-5beta-cholestan-26-al (R08758, EC 1.14.15.15). Catalysed by cholestanetriol 26-monooxygenase: 104076041.
20. 3alpha,7alpha-Dihydroxy-5beta-cholestan-26-al <=> 3alpha,7alpha-Dihydroxy-5beta-cholestanate. 3alpha,7alpha-Dihydroxy-5beta-cholestan-26-al + Oxygen + 2 H+ + 2 Reduced adrenal ferredoxin <=> 3alpha,7alpha-Dihydroxy-5beta-cholestanate + H2O + 2 Oxidized adrenal ferredoxin (R08760, EC 1.14.15.15). Catalysed by cholestanetriol 26-monooxygenase: 104076041.
21. 3alpha,7alpha-Dihydroxy-5beta-cholestanate <=> (25R)-3alpha,7alpha-Dihydroxy-5beta-cholestanoyl-CoA. Reaction R08738. No gene is listed for this step.
22. (25R)-3alpha,7alpha-Dihydroxy-5beta-cholestanoyl-CoA <=> (25S)-3alpha,7alpha-Dihydroxy-5beta-cholestanoyl-CoA. Reaction R08739. No gene is listed for this step.
23. (25S)-3alpha,7alpha-Dihydroxy-5beta-cholestanoyl-CoA <=> (24E)-3alpha,7alpha-Dihydroxy-5beta-cholest-24-enoyl-CoA. Reaction R08740 (ACOX2), as in step 5 of reaction sequence 10.
24. (24E)-3alpha,7alpha-Dihydroxy-5beta-cholest-24-enoyl-CoA <=> (24R,25R)-3alpha,7alpha,24-Trihydroxy-5beta-cholestanoyl-CoA. Reaction R04809 (HSD17B4), as in step 6 of reaction sequence 10.
25. (24R,25R)-3alpha,7alpha,24-Trihydroxy-5beta-cholestanoyl-CoA <=> 3alpha,7alpha-Dihydroxy-5beta-24-oxocholestanoyl-CoA. Reaction R04810 (HSD17B4), as in step 7 of reaction sequence 10.
26. 3alpha,7alpha-Dihydroxy-5beta-24-oxocholestanoyl-CoA <=> Chenodeoxycholoyl-CoA. Reaction R04811 (104077709), as in step 8 of reaction sequence 10.
27. Chenodeoxycholoyl-CoA <=> Chenodeoxycholate. Chenodeoxycholate + CoA <=> Chenodeoxycholoyl-CoA + H2O (R03974, EC 3.1.2.27). Catalysed by acyl-CoA thioesterase 8: ACOT8.

Reaction sequence 59 (genes listed for only part of it)
1. trans,trans-Farnesyl diphosphate <=> Presqualene diphosphate. 2 trans,trans-Farnesyl diphosphate <=> Diphosphate + Presqualene diphosphate (R00702, EC 2.5.1.21). Catalysed by farnesyl-diphosphate farnesyltransferase: FDFT1 (104078894).
2. Presqualene diphosphate <=> Squalene. Presqualene diphosphate + NADPH + H+ <=> Diphosphate + Squalene + NADP+ (R02872, EC 2.5.1.21). Catalysed by farnesyl-diphosphate farnesyltransferase: FDFT1.
3. Squalene <=> (S)-2,3-Epoxysqualene. Reaction R02874. No gene is listed for this step.
4. (S)-2,3-Epoxysqualene <=> Lanosterol (R03199, EC 5.4.99.7). Catalysed by lanosterol synthase: LSS (104077424).
5. Lanosterol <=> 4,4-Dimethyl-5alpha-cholesta-8,14,24-trien-3beta-ol. Lanosterol + 3 [Reduced NADPH---hemoprotein reductase] + 3 Oxygen <=> 4,4-Dimethyl-5alpha-cholesta-8,14,24-trien-3beta-ol + Formate + 3 [Oxidized NADPH---hemoprotein reductase] + 4 H2O (R05640, EC 1.14.14.154). Catalysed by sterol 14alpha-demethylase: 104070484.
6. 4,4-Dimethyl-5alpha-cholesta-8,14,24-trien-3beta-ol <=> 14-Demethyllanosterol. 14-Demethyllanosterol + NADP+ <=> 4,4-Dimethyl-5alpha-cholesta-8,14,24-trien-3beta-ol + NADPH + H+ (R05639, EC 1.3.1.70). Catalysed by Delta14-sterol reductase (lamin-B receptor): LBR (104075313).
7. 14-Demethyllanosterol <=> 4alpha-Methylzymosterol-4-carboxylate. 14-Demethyllanosterol + 6 Ferrocytochrome b5 + 3 Oxygen + 6 H+ <=> 4alpha-Methylzymosterol-4-carboxylate + 6 Ferricytochrome b5 + 4 H2O (R07509, EC 1.14.18.9). Catalysed by methylsterol monooxygenase: MSMO1 (104071396).
8. 4alpha-Methylzymosterol-4-carboxylate <=> 3-Keto-4-methylzymosterol. 4alpha-Methylzymosterol-4-carboxylate + NADP+ <=> 3-Keto-4-methylzymosterol + NADPH + H+ + CO2 (R07494, EC 1.1.1.170). Catalysed by sterol-4alpha-carboxylate 3-dehydrogenase (decarboxylating): NSDHL (104081481).
9. 3-Keto-4-methylzymosterol <=> 4alpha-Methylzymosterol. 3-Keto-4-methylzymosterol + NADPH + H+ <=> 4alpha-Methylzymosterol + NADP+ (R07495, EC 1.1.1.270). Catalysed by 17beta-estradiol 17-dehydrogenase / 3beta-hydroxysteroid 3-dehydrogenase: HSD17B7 (104078589).
10. 4alpha-Methylzymosterol <=> 4alpha-Carboxy-5alpha-cholesta-8,24-dien-3beta-ol. 4alpha-Methylzymosterol + 6 Ferrocytochrome b5 + 3 Oxygen + 6 H+ <=> 4alpha-Carboxy-5alpha-cholesta-8,24-dien-3beta-ol + 6 Ferricytochrome b5 + 4 H2O (R12403, EC 1.14.18.9). Catalysed by methylsterol monooxygenase: MSMO1.

This pathway is Metabolic pathways - Fulmarus glacialis (Northern fulmar).
KEGG pathway fga01100
